One subsystem of filtered-Reactions.tbl (DriesClose/Validation-PaRMMoSaHN), a genome-scale metabolic model of an organism or community that the file does not name: 5 reactions and 2 genes.

- ATP + 2-keto-3-deoxygluconate -> H+ + ADP + 2-Keto-3-deoxy-6-phosphogluconate in the cytosol. ATP:2-dehydro-3-deoxy-D-gluconate 6-phosphotransferase (EC 2.7.1.178, 2.7.1.45), encoded by EABAIN_08785.
- 2-Keto-3-deoxy-6-phosphogluconate <-> Pyruvate + Glyceraldehyde3-phosphate in the cytosol. 2-dehydro-3-deoxy-D-gluconate-6-phosphate D-glyceraldehyde-3-phosphate-lyase (EC 4.1.2.55, 4.1.2.14), no gene assigned.
- 2-Dehydro-3-deoxy-D-galactonate 6-phosphate <-> Pyruvate + Glyceraldehyde3-phosphate in the cytosol. 2-dehydro-3-deoxy-D-galactonate-6-phosphate D-glyceraldehyde-3-phosphate-lyase (pyruvate-forming) (EC 4.1.2.55, 4.1.2.14), no gene assigned.
- (2R)-2-hydroxy-4-oxopentanedioate <-> Pyruvate + Glyoxalate in the cytosol. D-4-Hydroxy-2-oxoglutarate glyoxylate-lyase (EC 4.1.2.55, 4.1.2.14), encoded by EABAIN_03340.
- ATP + 2-keto-3-deoxygluconate -> H+ + ADP + 2-Dehydro-3-deoxy-D-galactonate 6-phosphate in the cytosol. ATP:2-dehydro-3-deoxy-D-gluconate 6-phosphotransferase (EC 2.7.1.178, 2.7.1.45), encoded by EABAIN_08785.

Subsystem: 4-deoxy-L-threo-hex-4-enopyranuronate degradation